Tyrosine metabolism - Streptococcus iniae ISET0901
KEGG pathway siq00350
Organism: Streptococcus iniae ISET0901 (Prokaryotes > Bacteria > Bacilli > Streptococcus)
The steps and any description are KEGG's general ones. This genome's genes are matched to them by orthology.
Class: Metabolism > Amino acid metabolism

Reactions:
* L-Tyrosine <=> 3-(4-Hydroxyphenyl)pyruvate. L-Tyrosine + 2-Oxoglutarate <=> 3-(4-Hydroxyphenyl)pyruvate + L-Glutamate (R00734, EC 2.6.1.9). Catalysed by histidinol-phosphate aminotransferase: DQ08_06045.
* Succinate semialdehyde => Succinate. Succinate semialdehyde + NAD+ + H2O <=> Succinate + NADH + H+ (R00713, EC 1.2.1.16). Catalysed by succinate-semialdehyde dehydrogenase / glutarate-semialdehyde dehydrogenase: DQ08_03955.
* Succinate semialdehyde => Succinate. Succinate semialdehyde + NADP+ + H2O <=> Succinate + NADPH + H+ (R00714, EC 1.2.1.16, 1.2.1.79). Catalysed by succinate-semialdehyde dehydrogenase / glutarate-semialdehyde dehydrogenase: DQ08_03955.
* 3,4-Dihydroxyphenylethyleneglycol <=> 3,4-Dihydroxymandelaldehyde. 3,4-Dihydroxyphenylethyleneglycol + NAD+ <=> 3,4-Dihydroxymandelaldehyde + NADH + H+ (R04880, EC 1.1.1.1). Catalysed by acetaldehyde dehydrogenase / alcohol dehydrogenase: DQ08_00360, DQ08_01095; alcohol dehydrogenase, propanol-preferring: adhP (DQ08_00605).
